Metabolic pathways - Rhodococcus sp. WAY2 (part 1 of 6)
KEGG pathway rhwy01100
Organism: Rhodococcus sp. WAY2 (Prokaryotes > Bacteria > Actinomycetota > Rhodococcus)
Derived from the reference map by orthology, which does not show that the pathway is active here.
Only part of this genome's gene assignments is listed here.
Class: Pathway map

[Fatty acid biosynthesis, elongation (module M00083, complete in this genome)]
1. Acetyl-[acyl-carrier protein] + Malonyl-[acyl-carrier protein] <=> Acetoacetyl-[acp]. Acetyl-[acyl-carrier protein] + Malonyl-[acyl-carrier protein] <=> Acetoacetyl-[acp] + CO2 + Acyl-carrier protein (R04355, EC 2.3.1.-). Catalysed by fatty acid synthase, bacteria type: fasI (GFS60_02346).
2. Acetoacetyl-[acp] <=> (3R)-3-Hydroxybutanoyl-[acyl-carrier protein]. (3R)-3-Hydroxybutanoyl-[acyl-carrier protein] + NADP+ <=> Acetoacetyl-[acp] + NADPH + H+ (R04533, EC 2.3.1.-). Catalysed by fatty acid synthase, bacteria type: fasI.
3. (3R)-3-Hydroxybutanoyl-[acyl-carrier protein] <=> But-2-enoyl-[acyl-carrier protein]. (3R)-3-Hydroxybutanoyl-[acyl-carrier protein] <=> But-2-enoyl-[acyl-carrier protein] + H2O (R04428, EC 2.3.1.-). Catalysed by fatty acid synthase, bacteria type: fasI.
4. But-2-enoyl-[acyl-carrier protein] <=> Butyryl-[acp]. Butyryl-[acp] + NAD+ <=> But-2-enoyl-[acyl-carrier protein] + NADH + H+ (R04429, EC 2.3.1.-). Catalysed by fatty acid synthase, bacteria type: fasI.
5. Butyryl-[acp] + Malonyl-[acyl-carrier protein] <=> 3-Oxohexanoyl-[acp]. Butyryl-[acp] + Malonyl-[acyl-carrier protein] <=> 3-Oxohexanoyl-[acp] + CO2 + Acyl-carrier protein (R04952, EC 2.3.1.-). Catalysed by fatty acid synthase, bacteria type: fasI.
6. 3-Oxohexanoyl-[acp] <=> (3R)-3-Hydroxyhexanoyl-[acyl-carrier protein]. (3R)-3-Hydroxyhexanoyl-[acyl-carrier protein] + NADP+ <=> 3-Oxohexanoyl-[acp] + NADPH + H+ (R04953, EC 2.3.1.-). Catalysed by fatty acid synthase, bacteria type: fasI.
7. (3R)-3-Hydroxyhexanoyl-[acyl-carrier protein] <=> trans-Hex-2-enoyl-[acp]. (3R)-3-Hydroxyhexanoyl-[acyl-carrier protein] <=> trans-Hex-2-enoyl-[acp] + H2O (R04954, EC 2.3.1.-). Catalysed by fatty acid synthase, bacteria type: fasI.
8. trans-Hex-2-enoyl-[acp] <=> Hexanoyl-[acp]. Hexanoyl-[acp] + NAD+ <=> trans-Hex-2-enoyl-[acp] + NADH + H+ (R04955, EC 2.3.1.-). Catalysed by fatty acid synthase, bacteria type: fasI.
9. Hexanoyl-[acp] + Malonyl-[acyl-carrier protein] <=> 3-Oxooctanoyl-[acp]. Hexanoyl-[acp] + Malonyl-[acyl-carrier protein] <=> 3-Oxooctanoyl-[acp] + CO2 + Acyl-carrier protein (R04957, EC 2.3.1.-). Catalysed by fatty acid synthase, bacteria type: fasI.
10. 3-Oxooctanoyl-[acp] <=> (3R)-3-Hydroxyoctanoyl-[acyl-carrier protein]. (3R)-3-Hydroxyoctanoyl-[acyl-carrier protein] + NADP+ <=> 3-Oxooctanoyl-[acp] + NADPH + H+ (R04536, EC 2.3.1.-). Catalysed by fatty acid synthase, bacteria type: fasI.
11. (3R)-3-Hydroxyoctanoyl-[acyl-carrier protein] <=> trans-Oct-2-enoyl-[acp]. (3R)-3-Hydroxyoctanoyl-[acyl-carrier protein] <=> trans-Oct-2-enoyl-[acp] + H2O (R04537, EC 2.3.1.-). Catalysed by fatty acid synthase, bacteria type: fasI.
12. trans-Oct-2-enoyl-[acp] <=> Octanoyl-[acp]. Octanoyl-[acp] + NAD+ <=> trans-Oct-2-enoyl-[acp] + NADH + H+ (R04958, EC 2.3.1.-). Catalysed by fatty acid synthase, bacteria type: fasI.
13. Octanoyl-[acp] + Malonyl-[acyl-carrier protein] <=> 3-Oxodecanoyl-[acp]. Octanoyl-[acp] + Malonyl-[acyl-carrier protein] <=> 3-Oxodecanoyl-[acp] + CO2 + Acyl-carrier protein (R04960, EC 2.3.1.-). Catalysed by fatty acid synthase, bacteria type: fasI.
14. 3-Oxodecanoyl-[acp] <=> (3R)-3-Hydroxydecanoyl-[acyl-carrier protein]. (3R)-3-Hydroxydecanoyl-[acyl-carrier protein] + NADP+ <=> 3-Oxodecanoyl-[acp] + NADPH (R04534, EC 2.3.1.-). Catalysed by fatty acid synthase, bacteria type: fasI.
15. (3R)-3-Hydroxydecanoyl-[acyl-carrier protein] <=> trans-Dec-2-enoyl-[acp]. (3R)-3-Hydroxydecanoyl-[acyl-carrier protein] <=> trans-Dec-2-enoyl-[acp] + H2O (R04535, EC 2.3.1.-). Catalysed by fatty acid synthase, bacteria type: fasI.
16. trans-Dec-2-enoyl-[acp] <=> Decanoyl-[acp]. Decanoyl-[acp] + NAD+ <=> trans-Dec-2-enoyl-[acp] + NADH + H+ (R04961, EC 2.3.1.-). Catalysed by fatty acid synthase, bacteria type: fasI.
17. Decanoyl-[acp] + Malonyl-[acyl-carrier protein] <=> 3-Oxododecanoyl-[acp]. Decanoyl-[acp] + Malonyl-[acyl-carrier protein] <=> 3-Oxododecanoyl-[acp] + CO2 + Acyl-carrier protein (R04963, EC 2.3.1.-). Catalysed by fatty acid synthase, bacteria type: fasI.
18. 3-Oxododecanoyl-[acp] <=> (3R)-3-Hydroxydodecanoyl-[acyl-carrier protein]. (3R)-3-Hydroxydodecanoyl-[acyl-carrier protein] + NADP+ <=> 3-Oxododecanoyl-[acp] + NADPH + H+ (R04964, EC 2.3.1.-). Catalysed by fatty acid synthase, bacteria type: fasI.
19. (3R)-3-Hydroxydodecanoyl-[acyl-carrier protein] <=> trans-Dodec-2-enoyl-[acp]. (3R)-3-Hydroxydodecanoyl-[acyl-carrier protein] <=> trans-Dodec-2-enoyl-[acp] + H2O (R04965, EC 2.3.1.-). Catalysed by fatty acid synthase, bacteria type: fasI.
20. trans-Dodec-2-enoyl-[acp] <=> Dodecanoyl-[acyl-carrier protein]. Dodecanoyl-[acyl-carrier protein] + NAD+ <=> trans-Dodec-2-enoyl-[acp] + NADH + H+ (R04724, EC 2.3.1.-). Catalysed by fatty acid synthase, bacteria type: fasI.
21. Dodecanoyl-[acyl-carrier protein] + Malonyl-[acyl-carrier protein] <=> 3-Oxotetradecanoyl-[acp]. Dodecanoyl-[acyl-carrier protein] + Malonyl-[acyl-carrier protein] <=> 3-Oxotetradecanoyl-[acp] + CO2 + Acyl-carrier protein (R04726, EC 2.3.1.-). Catalysed by fatty acid synthase, bacteria type: fasI.
22. 3-Oxotetradecanoyl-[acp] <=> (3R)-3-Hydroxytetradecanoyl-[acyl-carrier protein]. (3R)-3-Hydroxytetradecanoyl-[acyl-carrier protein] + NADP+ <=> 3-Oxotetradecanoyl-[acp] + NADPH + H+ (R04566, EC 2.3.1.-). Catalysed by fatty acid synthase, bacteria type: fasI.
23. (3R)-3-Hydroxytetradecanoyl-[acyl-carrier protein] <=> trans-Tetradec-2-enoyl-[acp]. (3R)-3-Hydroxytetradecanoyl-[acyl-carrier protein] <=> trans-Tetradec-2-enoyl-[acp] + H2O (R04568, EC 2.3.1.-). Catalysed by fatty acid synthase, bacteria type: fasI.
24. trans-Tetradec-2-enoyl-[acp] <=> Tetradecanoyl-[acp]. Tetradecanoyl-[acp] + NAD+ <=> trans-Tetradec-2-enoyl-[acp] + NADH + H+ (R04966, EC 2.3.1.-). Catalysed by fatty acid synthase, bacteria type: fasI.
25. Tetradecanoyl-[acp] + Malonyl-[acyl-carrier protein] <=> 3-Oxohexadecanoyl-[acp]. Tetradecanoyl-[acp] + Malonyl-[acyl-carrier protein] <=> 3-Oxohexadecanoyl-[acp] + CO2 + Acyl-carrier protein (R04968, EC 2.3.1.-). Catalysed by fatty acid synthase, bacteria type: fasI.
26. 3-Oxohexadecanoyl-[acp] <=> (3R)-3-Hydroxypalmitoyl-[acyl-carrier protein]. (3R)-3-Hydroxypalmitoyl-[acyl-carrier protein] + NADP+ <=> 3-Oxohexadecanoyl-[acp] + NADPH + H+ (R04543, EC 2.3.1.-). Catalysed by fatty acid synthase, bacteria type: fasI.
27. (3R)-3-Hydroxypalmitoyl-[acyl-carrier protein] <=> trans-Hexadec-2-enoyl-[acp]. (3R)-3-Hydroxypalmitoyl-[acyl-carrier protein] <=> trans-Hexadec-2-enoyl-[acp] + H2O (R04544, EC 2.3.1.-). Catalysed by fatty acid synthase, bacteria type: fasI.
28. trans-Hexadec-2-enoyl-[acp] <=> Hexadecanoyl-[acp]. Hexadecanoyl-[acp] + NAD+ <=> trans-Hexadec-2-enoyl-[acp] + NADH + H+ (R04969, EC 2.3.1.-). Catalysed by fatty acid synthase, bacteria type: fasI.

[beta-Oxidation (module M00087, complete in this genome)]
1. Palmitoyl-CoA <=> trans-Hexadec-2-enoyl-CoA. Palmitoyl-CoA + FAD <=> trans-Hexadec-2-enoyl-CoA + FADH2 (R01279, EC 1.3.3.6). Catalysed by acyl-CoA oxidase: acx (GFS60_01700).
2. trans-Hexadec-2-enoyl-CoA <=> (S)-3-Hydroxyhexadecanoyl-CoA. (S)-3-Hydroxyhexadecanoyl-CoA <=> trans-Hexadec-2-enoyl-CoA + H2O (R04738, EC 4.2.1.17). Catalysed by enoyl-CoA hydratase: paaF (GFS60_00198), paaF (GFS60_02248); 3-hydroxyacyl-CoA dehydrogenase / enoyl-CoA hydratase / 3-hydroxybutyryl-CoA epimerase: fadB (GFS60_00601), fadB (GFS60_07227).
3. (S)-3-Hydroxyhexadecanoyl-CoA <=> 3-Oxopalmitoyl-CoA. (S)-3-Hydroxyhexadecanoyl-CoA + NAD+ <=> 3-Oxopalmitoyl-CoA + NADH + H+ (R04737, EC 1.1.1.35). Catalysed by 3-hydroxyacyl-CoA dehydrogenase / enoyl-CoA hydratase / 3-hydroxybutyryl-CoA epimerase: fadB.
4. 3-Oxopalmitoyl-CoA <=> Tetradecanoyl-CoA + Acetyl-CoA. Tetradecanoyl-CoA + Acetyl-CoA <=> CoA + 3-Oxopalmitoyl-CoA (R03991, EC 2.3.1.16). Catalysed by acetyl-CoA acyltransferase: fadA (GFS60_01008), fadA (GFS60_05950), GFS60_06096, GFS60_07068.
5. Tetradecanoyl-CoA <=> trans-Tetradec-2-enoyl-CoA. Tetradecanoyl-CoA + FAD <=> trans-Tetradec-2-enoyl-CoA + FADH2 (R03990, EC 1.3.3.6). Catalysed by acyl-CoA oxidase: acx.
6. trans-Tetradec-2-enoyl-CoA <=> (S)-3-Hydroxytetradecanoyl-CoA. (S)-3-Hydroxytetradecanoyl-CoA <=> trans-Tetradec-2-enoyl-CoA + H2O (R04740, EC 4.2.1.17). Catalysed by enoyl-CoA hydratase: paaF; 3-hydroxyacyl-CoA dehydrogenase / enoyl-CoA hydratase / 3-hydroxybutyryl-CoA epimerase: fadB.
7. (S)-3-Hydroxytetradecanoyl-CoA <=> 3-Oxotetradecanoyl-CoA. (S)-3-Hydroxytetradecanoyl-CoA + NAD+ <=> 3-Oxotetradecanoyl-CoA + NADH (R04739, EC 1.1.1.35). Catalysed by 3-hydroxyacyl-CoA dehydrogenase / enoyl-CoA hydratase / 3-hydroxybutyryl-CoA epimerase: fadB.
8. 3-Oxotetradecanoyl-CoA <=> Lauroyl-CoA + Acetyl-CoA. Lauroyl-CoA + Acetyl-CoA <=> CoA + 3-Oxotetradecanoyl-CoA (R03858, EC 2.3.1.16). Catalysed by acetyl-CoA acyltransferase: fadA, GFS60_06096, GFS60_07068.
9. Lauroyl-CoA <=> 2-trans-Dodecenoyl-CoA. Lauroyl-CoA + FAD <=> 2-trans-Dodecenoyl-CoA + FADH2 (R03857, EC 1.3.3.6). Catalysed by acyl-CoA oxidase: acx.
10. 2-trans-Dodecenoyl-CoA <=> (S)-3-Hydroxydodecanoyl-CoA. (S)-3-Hydroxydodecanoyl-CoA <=> 2-trans-Dodecenoyl-CoA + H2O (R04170, EC 4.2.1.17). Catalysed by enoyl-CoA hydratase: paaF; 3-hydroxyacyl-CoA dehydrogenase / enoyl-CoA hydratase / 3-hydroxybutyryl-CoA epimerase: fadB.
11. (S)-3-Hydroxydodecanoyl-CoA <=> 3-Oxododecanoyl-CoA. (S)-3-Hydroxydodecanoyl-CoA + NAD+ <=> 3-Oxododecanoyl-CoA + NADH + H+ (R04741, EC 1.1.1.35). Catalysed by 3-hydroxyacyl-CoA dehydrogenase / enoyl-CoA hydratase / 3-hydroxybutyryl-CoA epimerase: fadB.
12. 3-Oxododecanoyl-CoA <=> Decanoyl-CoA + Acetyl-CoA. Decanoyl-CoA + Acetyl-CoA <=> CoA + 3-Oxododecanoyl-CoA (R04742, EC 2.3.1.16). Catalysed by acetyl-CoA acyltransferase: fadA, GFS60_06096, GFS60_07068.
13. Decanoyl-CoA <=> trans-Dec-2-enoyl-CoA. Decanoyl-CoA + FAD <=> trans-Dec-2-enoyl-CoA + FADH2 (R04754, EC 1.3.3.6). Catalysed by acyl-CoA oxidase: acx.
14. trans-Dec-2-enoyl-CoA <=> (S)-Hydroxydecanoyl-CoA. (S)-Hydroxydecanoyl-CoA <=> trans-Dec-2-enoyl-CoA + H2O (R04744, EC 4.2.1.17). Catalysed by enoyl-CoA hydratase: paaF; 3-hydroxyacyl-CoA dehydrogenase / enoyl-CoA hydratase / 3-hydroxybutyryl-CoA epimerase: fadB.
15. (S)-Hydroxydecanoyl-CoA <=> 3-Oxodecanoyl-CoA. Reaction R04743.
16. 3-Oxodecanoyl-CoA <=> Octanoyl-CoA + Acetyl-CoA. Octanoyl-CoA + Acetyl-CoA <=> CoA + 3-Oxodecanoyl-CoA (R03778, EC 2.3.1.16). Catalysed by acetyl-CoA acyltransferase: fadA, GFS60_06096, GFS60_07068.
17. Octanoyl-CoA <=> trans-Oct-2-enoyl-CoA. Octanoyl-CoA + FAD <=> trans-Oct-2-enoyl-CoA + FADH2 (R03777, EC 1.3.3.6). Catalysed by acyl-CoA oxidase: acx.
18. trans-Oct-2-enoyl-CoA <=> (S)-3-Hydroxyoctanoyl-CoA. (S)-3-Hydroxyoctanoyl-CoA <=> trans-Oct-2-enoyl-CoA + H2O (R04746, EC 4.2.1.17). Catalysed by enoyl-CoA hydratase: paaF; 3-hydroxyacyl-CoA dehydrogenase / enoyl-CoA hydratase / 3-hydroxybutyryl-CoA epimerase: fadB.
19. (S)-3-Hydroxyoctanoyl-CoA <=> 3-Oxooctanoyl-CoA. (S)-3-Hydroxyoctanoyl-CoA + NAD+ <=> 3-Oxooctanoyl-CoA + NADH + H+ (R04745, EC 1.1.1.35). Catalysed by 3-hydroxyacyl-CoA dehydrogenase / enoyl-CoA hydratase / 3-hydroxybutyryl-CoA epimerase: fadB.
20. 3-Oxooctanoyl-CoA <=> Hexanoyl-CoA + Acetyl-CoA. Hexanoyl-CoA + Acetyl-CoA <=> CoA + 3-Oxooctanoyl-CoA (R04747, EC 2.3.1.16). Catalysed by acetyl-CoA acyltransferase: fadA, GFS60_06096, GFS60_07068.
21. Hexanoyl-CoA <=> trans-Hex-2-enoyl-CoA. Hexanoyl-CoA + FAD <=> trans-Hex-2-enoyl-CoA + FADH2 (R04751, EC 1.3.3.6). Catalysed by acyl-CoA oxidase: acx.
22. trans-Hex-2-enoyl-CoA <=> (S)-Hydroxyhexanoyl-CoA. (S)-Hydroxyhexanoyl-CoA <=> trans-Hex-2-enoyl-CoA + H2O (R04749, EC 4.2.1.17). Catalysed by enoyl-CoA hydratase: paaF; 3-hydroxyacyl-CoA dehydrogenase / enoyl-CoA hydratase / 3-hydroxybutyryl-CoA epimerase: fadB.
23. (S)-Hydroxyhexanoyl-CoA <=> 3-Oxohexanoyl-CoA. (S)-Hydroxyhexanoyl-CoA + NAD+ <=> 3-Oxohexanoyl-CoA + NADH + H+ (R04748, EC 1.1.1.35). Catalysed by 3-hydroxyacyl-CoA dehydrogenase / enoyl-CoA hydratase / 3-hydroxybutyryl-CoA epimerase: fadB.
24. 3-Oxohexanoyl-CoA <=> Butanoyl-CoA + Acetyl-CoA. Acetyl-CoA + Butanoyl-CoA <=> CoA + 3-Oxohexanoyl-CoA (R01177, EC 2.3.1.16, 2.3.1.9). Catalysed by acetyl-CoA C-acetyltransferase: GFS60_01071, fadA (GFS60_01343), fadA (GFS60_02000); acetyl-CoA acyltransferase: fadA, GFS60_06096, GFS60_07068.
25. Butanoyl-CoA <=> Crotonoyl-CoA. Butanoyl-CoA + FAD <=> FADH2 + Crotonoyl-CoA (R01175, EC 1.3.3.6). Catalysed by acyl-CoA oxidase: acx.
26. Crotonoyl-CoA <=> (S)-3-Hydroxybutanoyl-CoA. (S)-3-Hydroxybutanoyl-CoA <=> Crotonoyl-CoA + H2O (R03026, EC 4.2.1.150, 4.2.1.17). Catalysed by enoyl-CoA hydratase: paaF; short-chain-enoyl-CoA hydratase: GFS60_03025; 3-hydroxyacyl-CoA dehydrogenase / enoyl-CoA hydratase / 3-hydroxybutyryl-CoA epimerase: fadB.
27. (S)-3-Hydroxybutanoyl-CoA <=> Acetoacetyl-CoA. (S)-3-Hydroxybutanoyl-CoA + NAD+ <=> Acetoacetyl-CoA + NADH + H+ (R01975, EC 1.1.1.35). Catalysed by 3-hydroxyacyl-CoA dehydrogenase / enoyl-CoA hydratase / 3-hydroxybutyryl-CoA epimerase: fadB.
28. Acetoacetyl-CoA <=> Acetyl-CoA. 2 Acetyl-CoA <=> CoA + Acetoacetyl-CoA (R00238, EC 2.3.1.16, 2.3.1.9). Catalysed by acetyl-CoA C-acetyltransferase: GFS60_01071, fadA; acetyl-CoA acyltransferase: fadA, GFS60_06096, GFS60_07068.

[Meromycolic acid biosynthesis, initiation and elongation FAS II (KasA) (module M00885, complete in this genome)]
1. Acetyl-CoA <=> Malonyl-CoA. Reaction R00742.
2. Malonyl-CoA + Acyl-carrier protein <=> Malonyl-[acyl-carrier protein]. Malonyl-CoA + Acyl-carrier protein <=> CoA + Malonyl-[acyl-carrier protein] (R01626, EC 2.3.1.-). Catalysed by fatty acid synthase, bacteria type: fasI.
3. Long-chain acyl-CoA + Malonyl-[acyl-carrier protein] => Long-chain 3-oxoacyl-[acyl-carrier protein]. Reaction R13257.
4. From the product of step 2: Long-chain acyl-[acyl-carrier protein] + Malonyl-[acyl-carrier protein] => Long-chain 3-oxoacyl-[acyl-carrier protein]. Long-chain acyl-[acyl-carrier protein] + Malonyl-[acyl-carrier protein] <=> Long-chain 3-oxoacyl-[acyl-carrier protein] + CO2 + Acyl-carrier protein (R13258, EC 2.3.1.293). Catalysed by meromycolic acid 3-oxoacyl-[acyl-carrier protein] synthase I: kasA (GFS60_02563), kasA (GFS60_07726).
5. Long-chain 3-oxoacyl-[acyl-carrier protein] => Long-chain (3R)-3-hydroxyacyl-[acyl-carrier protein]. Long-chain (3R)-3-hydroxyacyl-[acyl-carrier protein] + NADP+ <=> Long-chain 3-oxoacyl-[acyl-carrier protein] + NADPH + H+ (R13259, EC 1.1.1.-). Catalysed by meromycolic acid 3-oxoacyl-[acyl-carrier protein] reductase: fabG (GFS60_03279).
6. Long-chain (3R)-3-hydroxyacyl-[acyl-carrier protein] => Long-chain trans-2-enoyl-[acyl-carrier protein]. Long-chain (3R)-3-hydroxyacyl-[acyl-carrier protein] <=> Long-chain trans-2-enoyl-[acyl-carrier protein] + H2O (R13260, EC 4.2.1.-). Catalysed by meromycolic acid (3R)-3-hydroxyacyl-[acyl-carrier protein] dehydratase HadB: hadB (GFS60_01752).
7. Long-chain trans-2-enoyl-[acyl-carrier protein] => Long-chain acyl-[acyl-carrier protein]. Long-chain acyl-[acyl-carrier protein] + NAD+ <=> Long-chain trans-2-enoyl-[acyl-carrier protein] + NADH + H+ (R13261, EC 1.3.1.118). Catalysed by meromycolic acid enoyl-[acyl-carrier protein] reductase: fabI (GFS60_03278).
8. From the product of step 2: Very-long-chain acyl-[acyl-carrier protein] + Malonyl-[acyl-carrier protein] => Very-long-chain 3-oxoacyl-[acyl-carrier protein]. Very-long-chain acyl-[acyl-carrier protein] + Malonyl-[acyl-carrier protein] <=> Very-long-chain 3-oxoacyl-[acyl-carrier protein] + CO2 + Acyl-carrier protein (R13262, EC 2.3.1.293). Catalysed by meromycolic acid 3-oxoacyl-[acyl-carrier protein] synthase I: kasA.
9. Very-long-chain 3-oxoacyl-[acyl-carrier protein] => Very-long-chain (3R)-3-hydroxyacyl-[acyl-carrier protein]. Very-long-chain (3R)-3-hydroxyacyl-[acyl-carrier protein] + NADP+ <=> Very-long-chain 3-oxoacyl-[acyl-carrier protein] + NADPH + H+ (R13263, EC 1.1.1.-). Catalysed by meromycolic acid 3-oxoacyl-[acyl-carrier protein] reductase: fabG.
10. Very-long-chain (3R)-3-hydroxyacyl-[acyl-carrier protein] => Very-long-chain trans-2-enoyl-[acyl-carrier protein]. Very-long-chain (3R)-3-hydroxyacyl-[acyl-carrier protein] <=> Very-long-chain trans-2-enoyl-[acyl-carrier protein] + H2O (R13264, EC 4.2.1.-). Catalysed by meromycolic acid (3R)-3-hydroxyacyl-[acyl-carrier protein] dehydratase HadB: hadB.
11. Very-long-chain trans-2-enoyl-[acyl-carrier protein] => Very-long-chain acyl-[acyl-carrier protein]. Very-long-chain acyl-[acyl-carrier protein] + NAD+ <=> Very-long-chain trans-2-enoyl-[acyl-carrier protein] + NADH + H+ (R13265, EC 1.3.1.118). Catalysed by meromycolic acid enoyl-[acyl-carrier protein] reductase: fabI.
12. From the product of step 2: Ultra-long-chain mono-unsaturated acyl-[acyl-carrier protein] + Malonyl-[acyl-carrier protein] <=> Ultra-long-chain mono-unsaturated 3-oxo-fatty acyl-[acyl-carrier protein]. Ultra-long-chain mono-unsaturated acyl-[acyl-carrier protein] + Malonyl-[acyl-carrier protein] <=> Ultra-long-chain mono-unsaturated 3-oxo-fatty acyl-[acyl-carrier protein] + CO2 + Acyl-carrier protein (R13266, EC 2.3.1.293). Catalysed by meromycolic acid 3-oxoacyl-[acyl-carrier protein] synthase I: kasA.
13. Ultra-long-chain mono-unsaturated 3-oxo-fatty acyl-[acyl-carrier protein] <=> Ultra-long-chain mono-unsaturated (3R)-3-hydroxyacyl-[acyl-carrier protein]. Ultra-long-chain mono-unsaturated (3R)-3-hydroxyacyl-[acyl-carrier protein] + NADP+ <=> Ultra-long-chain mono-unsaturated 3-oxo-fatty acyl-[acyl-carrier protein] + NADPH + H+ (R13267, EC 1.1.1.-). Catalysed by meromycolic acid 3-oxoacyl-[acyl-carrier protein] reductase: fabG.
14. Ultra-long-chain mono-unsaturated (3R)-3-hydroxyacyl-[acyl-carrier protein] <=> Ultra-long-chain mono-unsaturated trans-2-enoyl-[acyl-carrier protein]. Ultra-long-chain mono-unsaturated (3R)-3-hydroxyacyl-[acyl-carrier protein] <=> Ultra-long-chain mono-unsaturated trans-2-enoyl-[acyl-carrier protein] + H2O (R13268, EC 4.2.1.-). Catalysed by meromycolic acid (3R)-3-hydroxyacyl-[acyl-carrier protein] dehydratase HadB: hadB.
15. Ultra-long-chain mono-unsaturated trans-2-enoyl-[acyl-carrier protein] <=> Ultra-long-chain mono-unsaturated acyl-[acyl-carrier protein]. Ultra-long-chain mono-unsaturated acyl-[acyl-carrier protein] + NAD+ <=> Ultra-long-chain mono-unsaturated trans-2-enoyl-[acyl-carrier protein] + NADH + H+ (R13269, EC 1.3.1.118). Catalysed by meromycolic acid enoyl-[acyl-carrier protein] reductase: fabI.

[Valine/isoleucine biosynthesis, pyruvate => valine / 2-oxobutanoate => isoleucine (module M00019, complete in this genome)]
1. Pyruvate <=> (S)-2-Acetolactate. (S)-2-Acetolactate + CO2 <=> 2 Pyruvate (R00226, EC 2.2.1.6). Catalysed by acetolactate synthase I/II/III large subunit: ilvB (GFS60_05696); acetolactate synthase I/III small subunit: ilvN (GFS60_05697).
2. (S)-2-Acetolactate <=> 3-Hydroxy-3-methyl-2-oxobutanoic acid (R05071, EC 1.1.1.86). Catalysed by ketol-acid reductoisomerase: ilvC (GFS60_05698).
3. 3-Hydroxy-3-methyl-2-oxobutanoic acid => (R)-2,3-Dihydroxy-3-methylbutanoate. (R)-2,3-Dihydroxy-3-methylbutanoate + NADP+ <=> 3-Hydroxy-3-methyl-2-oxobutanoic acid + NADPH + H+ (R04440, EC 1.1.1.86). Catalysed by ketol-acid reductoisomerase: ilvC.
Alternative to steps 2-3: (S)-2-Acetolactate => (R)-2,3-Dihydroxy-3-methylbutanoate. (R)-2,3-Dihydroxy-3-methylbutanoate + NADP+ <=> (S)-2-Acetolactate + NADPH + H+ (R04439, EC 1.1.1.86). Catalysed by ketol-acid reductoisomerase: ilvC.
4. (R)-2,3-Dihydroxy-3-methylbutanoate <=> 3-Methyl-2-oxobutanoic acid. (R)-2,3-Dihydroxy-3-methylbutanoate <=> 3-Methyl-2-oxobutanoic acid + H2O (R04441, EC 4.2.1.9). Catalysed by dihydroxy-acid dehydratase: ilvD (GFS60_04173), ilvD (GFS60_05694).
5. 3-Methyl-2-oxobutanoic acid <=> L-Valine. L-Valine + 2-Oxoglutarate <=> 3-Methyl-2-oxobutanoic acid + L-Glutamate (R01214, EC 2.6.1.42). Catalysed by branched-chain amino acid aminotransferase: ilvE (GFS60_02084), ilvE (GFS60_02167), ilvE (GFS60_02613).
6. New starting compound: 2-Oxobutanoate <=> (S)-2-Aceto-2-hydroxybutanoate. Pyruvate + 2-Oxobutanoate <=> (S)-2-Aceto-2-hydroxybutanoate + CO2 (R08648, EC 2.2.1.6). Catalysed by acetolactate synthase I/II/III large subunit: ilvB; acetolactate synthase I/III small subunit: ilvN.
7. (S)-2-Aceto-2-hydroxybutanoate <=> (R)-3-Hydroxy-3-methyl-2-oxopentanoate (R05069, EC 1.1.1.86). Catalysed by ketol-acid reductoisomerase: ilvC.
8. (R)-3-Hydroxy-3-methyl-2-oxopentanoate => (R)-2,3-Dihydroxy-3-methylpentanoate. (R)-2,3-Dihydroxy-3-methylpentanoate + NADP+ <=> (R)-3-Hydroxy-3-methyl-2-oxopentanoate + NADPH + H+ (R05068, EC 1.1.1.86). Catalysed by ketol-acid reductoisomerase: ilvC.
9. (R)-2,3-Dihydroxy-3-methylpentanoate <=> (S)-3-Methyl-2-oxopentanoic acid. (R)-2,3-Dihydroxy-3-methylpentanoate <=> (S)-3-Methyl-2-oxopentanoic acid + H2O (R05070, EC 4.2.1.9). Catalysed by dihydroxy-acid dehydratase: ilvD.
10. (S)-3-Methyl-2-oxopentanoic acid <=> L-Isoleucine. L-Isoleucine + 2-Oxoglutarate <=> (S)-3-Methyl-2-oxopentanoic acid + L-Glutamate (R02199, EC 2.6.1.42). Catalysed by branched-chain amino acid aminotransferase: ilvE.

[Glycolysis (Embden-Meyerhof pathway), glucose => pyruvate (module M00001, complete in this genome)]
1. alpha-D-Glucose <=> alpha-D-Glucose 6-phosphate. Polyphosphate + alpha-D-Glucose <=> Polyphosphate + alpha-D-Glucose 6-phosphate (R02189, EC 2.7.1.63). Catalysed by polyphosphate glucokinase: ppgK (GFS60_05921).
2. alpha-D-Glucose 6-phosphate <=> D-Fructose 6-phosphate (R13199, EC 5.3.1.9). Catalysed by glucose-6-phosphate isomerase: pgi (GFS60_00211), pgi (GFS60_04793).
3. D-Fructose 6-phosphate <=> D-Fructose 1,6-bisphosphate. ATP + D-Fructose 6-phosphate <=> ADP + D-Fructose 1,6-bisphosphate (R00756, EC 2.7.1.11). Catalysed by ATP-dependent phosphofructokinase / diphosphate-dependent phosphofructokinase: pfkA (GFS60_05687).
4. D-Fructose 1,6-bisphosphate <=> Glycerone phosphate + D-Glyceraldehyde 3-phosphate (R01068, EC 4.1.2.13). Catalysed by fructose-bisphosphate aldolase, class II: fba (GFS60_04763).
5. Glycerone phosphate <=> D-Glyceraldehyde 3-phosphate. D-Glyceraldehyde 3-phosphate <=> Glycerone phosphate (R01015, EC 5.3.1.1). Catalysed by triosephosphate isomerase (TIM): tpiA (GFS60_03314).
6. D-Glyceraldehyde 3-phosphate <=> 3-Phospho-D-glyceroyl phosphate. D-Glyceraldehyde 3-phosphate + Orthophosphate + NAD+ <=> 3-Phospho-D-glyceroyl phosphate + NADH + H+ (R01061, EC 1.2.1.12). Catalysed by glyceraldehyde 3-phosphate dehydrogenase (phosphorylating): gap (GFS60_03316), gap (GFS60_03495).
7. 3-Phospho-D-glyceroyl phosphate <=> 3-Phospho-D-glycerate. ATP + 3-Phospho-D-glycerate <=> ADP + 3-Phospho-D-glyceroyl phosphate (R01512, EC 2.7.2.3). Catalysed by phosphoglycerate kinase: pgk (GFS60_03315).
8. 3-Phospho-D-glycerate <=> 2-Phospho-D-glycerate. 2-Phospho-D-glycerate <=> 3-Phospho-D-glycerate (R01518, EC 5.4.2.11). Catalysed by 2,3-bisphosphoglycerate-dependent phosphoglycerate mutase: gpmA (GFS60_01677).
9. 2-Phospho-D-glycerate <=> Phosphoenolpyruvate. 2-Phospho-D-glycerate <=> Phosphoenolpyruvate + H2O (R00658, EC 4.2.1.11). Catalysed by enolase 1/2/3: eno (GFS60_05009).
10. Phosphoenolpyruvate <=> Pyruvate. ATP + Pyruvate <=> ADP + Phosphoenolpyruvate (R00200, EC 2.7.1.40). Catalysed by pyruvate kinase: pyk (GFS60_02762).

[De novo purine biosynthesis, PRPP + glutamine => IMP (module M00048, complete in this genome)]
1. 5-Phospho-alpha-D-ribose 1-diphosphate + L-Glutamine <=> 5-Phosphoribosylamine. 5-Phosphoribosylamine + Diphosphate + L-Glutamate <=> L-Glutamine + 5-Phospho-alpha-D-ribose 1-diphosphate + H2O (R01072, EC 2.4.2.14). Catalysed by amidophosphoribosyltransferase: purF (GFS60_01242).
2. 5-Phosphoribosylamine <=> 5'-Phosphoribosylglycinamide. Reaction R04144.
3. 5'-Phosphoribosylglycinamide <=> 5'-Phosphoribosyl-N-formylglycinamide. 10-Formyltetrahydrofolate + 5'-Phosphoribosylglycinamide <=> Tetrahydrofolate + 5'-Phosphoribosyl-N-formylglycinamide (R04325, EC 2.1.2.2). Catalysed by phosphoribosylglycinamide formyltransferase 1: purN (GFS60_04806).
4. 5'-Phosphoribosyl-N-formylglycinamide <=> 2-(Formamido)-N1-(5'-phosphoribosyl)acetamidine. ATP + 5'-Phosphoribosyl-N-formylglycinamide + L-Glutamine + H2O <=> ADP + Orthophosphate + 2-(Formamido)-N1-(5'-phosphoribosyl)acetamidine + L-Glutamate (R04463, EC 6.3.5.3). Catalysed by phosphoribosylformylglycinamidine synthase subunit PurS: purS (GFS60_01225); phosphoribosylformylglycinamidine synthase subunit PurQ / glutaminase: purQ (GFS60_01226); phosphoribosylformylglycinamidine synthase subunit PurL: purL (GFS60_01237).
5. 2-(Formamido)-N1-(5'-phosphoribosyl)acetamidine <=> Aminoimidazole ribotide. ATP + 2-(Formamido)-N1-(5'-phosphoribosyl)acetamidine <=> ADP + Orthophosphate + Aminoimidazole ribotide (R04208, EC 6.3.3.1). Catalysed by phosphoribosylformylglycinamidine cyclo-ligase: purM (GFS60_01243).
6. Aminoimidazole ribotide <=> 5-Carboxyamino-1-(5-phospho-D-ribosyl)imidazole. ATP + Aminoimidazole ribotide + HCO3- <=> ADP + Orthophosphate + 5-Carboxyamino-1-(5-phospho-D-ribosyl)imidazole (R07404, EC 6.3.4.18). Catalysed by 5-(carboxyamino)imidazole ribonucleotide synthase: purK (GFS60_05509).
7. 5-Carboxyamino-1-(5-phospho-D-ribosyl)imidazole <=> 1-(5-Phospho-D-ribosyl)-5-amino-4-imidazolecarboxylate. Reaction R07405.
8. 1-(5-Phospho-D-ribosyl)-5-amino-4-imidazolecarboxylate <=> 1-(5'-Phosphoribosyl)-5-amino-4-(N-succinocarboxamide)-imidazole. ATP + 1-(5-Phospho-D-ribosyl)-5-amino-4-imidazolecarboxylate + L-Aspartate <=> ADP + Orthophosphate + 1-(5'-Phosphoribosyl)-5-amino-4-(N-succinocarboxamide)-imidazole (R04591, EC 6.3.2.6). Catalysed by phosphoribosylaminoimidazole-succinocarboxamide synthase: purC (GFS60_01212).
9. 1-(5'-Phosphoribosyl)-5-amino-4-(N-succinocarboxamide)-imidazole <=> 1-(5'-Phosphoribosyl)-5-amino-4-imidazolecarboxamide. 1-(5'-Phosphoribosyl)-5-amino-4-(N-succinocarboxamide)-imidazole <=> Fumarate + 1-(5'-Phosphoribosyl)-5-amino-4-imidazolecarboxamide (R04559, EC 4.3.2.2). Catalysed by adenylosuccinate lyase: purB (GFS60_01205).
10. 1-(5'-Phosphoribosyl)-5-amino-4-imidazolecarboxamide <=> 1-(5'-Phosphoribosyl)-5-formamido-4-imidazolecarboxamide. 10-Formyltetrahydrofolate + 1-(5'-Phosphoribosyl)-5-amino-4-imidazolecarboxamide <=> Tetrahydrofolate + 1-(5'-Phosphoribosyl)-5-formamido-4-imidazolecarboxamide (R04560, EC 2.1.2.3). Catalysed by phosphoribosylaminoimidazolecarboxamide formyltransferase / IMP cyclohydrolase: purH (GFS60_04807).
11. 1-(5'-Phosphoribosyl)-5-formamido-4-imidazolecarboxamide <=> IMP. IMP + H2O <=> 1-(5'-Phosphoribosyl)-5-formamido-4-imidazolecarboxamide (R01127, EC 3.5.4.10). Catalysed by phosphoribosylaminoimidazolecarboxamide formyltransferase / IMP cyclohydrolase: purH.

[Gluconeogenesis, oxaloacetate => fructose-6P (module M00003, complete in this genome)]
1. Oxaloacetate <=> Phosphoenolpyruvate. GTP + Oxaloacetate <=> GDP + Phosphoenolpyruvate + CO2 (R00431, EC 4.1.1.32). Catalysed by phosphoenolpyruvate carboxykinase (GTP): pckG (GFS60_04291), pckG (GFS60_07730). Alternatively: ITP + Oxaloacetate <=> IDP + Phosphoenolpyruvate + CO2 (R00726, EC 4.1.1.32). Catalysed by phosphoenolpyruvate carboxykinase (GTP): pckG.
2. Phosphoenolpyruvate <=> 2-Phospho-D-glycerate. Reaction R00658 (eno), as in step 9 of module M00001.
3. 2-Phospho-D-glycerate <=> 3-Phospho-D-glycerate. Reaction R01518 (gpmA), as in step 8 of module M00001.
4. 3-Phospho-D-glycerate <=> 3-Phospho-D-glyceroyl phosphate. Reaction R01512 (pgk), as in step 7 of module M00001.
5. 3-Phospho-D-glyceroyl phosphate <=> D-Glyceraldehyde 3-phosphate. Reaction R01061 (gap), as in step 6 of module M00001.
6. D-Glyceraldehyde 3-phosphate <=> Glycerone phosphate. Reaction R01015 (tpiA), as in step 5 of module M00001.
7. Glycerone phosphate + D-Glyceraldehyde 3-phosphate <=> D-Fructose 1,6-bisphosphate. Reaction R01068 (fba), as in step 4 of module M00001.
8. D-Fructose 1,6-bisphosphate <=> D-Fructose 6-phosphate. D-Fructose 1,6-bisphosphate + H2O <=> D-Fructose 6-phosphate + Orthophosphate (R00762, EC 3.1.3.11). Catalysed by fructose-1,6-bisphosphatase II: glpX (GFS60_05050), glpX (GFS60_06554).

[Lysine biosynthesis, succinyl-DAP pathway, aspartate => lysine (module M00016, complete in this genome)]
1. L-Aspartate <=> 4-Phospho-L-aspartate. ATP + L-Aspartate <=> ADP + 4-Phospho-L-aspartate (R00480, EC 2.7.2.4). Catalysed by aspartate kinase: lysC (GFS60_00655).
2. 4-Phospho-L-aspartate <=> L-Aspartate 4-semialdehyde. L-Aspartate 4-semialdehyde + Orthophosphate + NADP+ <=> 4-Phospho-L-aspartate + NADPH + H+ (R02291, EC 1.2.1.11). Catalysed by aspartate-semialdehyde dehydrogenase: asd (GFS60_00656).
3. L-Aspartate 4-semialdehyde <=> (2S,4S)-4-Hydroxy-2,3,4,5-tetrahydrodipicolinate. Reaction R10147.
4. (2S,4S)-4-Hydroxy-2,3,4,5-tetrahydrodipicolinate <=> 2,3,4,5-Tetrahydrodipicolinate. 2,3,4,5-Tetrahydrodipicolinate + NAD+ + H2O <=> (2S,4S)-4-Hydroxy-2,3,4,5-tetrahydrodipicolinate + NADH + H+ (R04198, EC 1.17.1.8). Catalysed by 4-hydroxy-tetrahydrodipicolinate reductase: dapB (GFS60_05833). Alternatively: 2,3,4,5-Tetrahydrodipicolinate + NADP+ + H2O <=> (2S,4S)-4-Hydroxy-2,3,4,5-tetrahydrodipicolinate + NADPH + H+ (R04199, EC 1.17.1.8). Catalysed by 4-hydroxy-tetrahydrodipicolinate reductase: dapB.
5. 2,3,4,5-Tetrahydrodipicolinate <=> N-Succinyl-2-L-amino-6-oxoheptanedioate. Succinyl-CoA + 2,3,4,5-Tetrahydrodipicolinate + H2O <=> CoA + N-Succinyl-2-L-amino-6-oxoheptanedioate (R04365, EC 2.3.1.117). Catalysed by 2,3,4,5-tetrahydropyridine-2,6-dicarboxylate N-succinyltransferase: dapD (GFS60_05175).
6. N-Succinyl-2-L-amino-6-oxoheptanedioate <=> N-Succinyl-LL-2,6-diaminoheptanedioate. N-Succinyl-LL-2,6-diaminoheptanedioate + 2-Oxoglutarate <=> N-Succinyl-2-L-amino-6-oxoheptanedioate + L-Glutamate (R04475, EC 2.6.1.17). Catalysed by acetylornithine/N-succinyldiaminopimelate aminotransferase: argD (GFS60_02815).
7. N-Succinyl-LL-2,6-diaminoheptanedioate <=> LL-2,6-Diaminoheptanedioate. N-Succinyl-LL-2,6-diaminoheptanedioate + H2O <=> Succinate + LL-2,6-Diaminoheptanedioate (R02734, EC 3.5.1.18). Catalysed by succinyl-diaminopimelate desuccinylase: dapE (GFS60_05176).
8. LL-2,6-Diaminoheptanedioate <=> meso-2,6-Diaminoheptanedioate (R02735, EC 5.1.1.7). Catalysed by diaminopimelate epimerase: dapF (GFS60_05871).
9. meso-2,6-Diaminoheptanedioate <=> L-Lysine. meso-2,6-Diaminoheptanedioate <=> L-Lysine + CO2 (R00451, EC 4.1.1.20). Catalysed by diaminopimelate decarboxylase: lysA (GFS60_02285), GFS60_06603.

[Benzoate degradation, benzoate => catechol / methylbenzoate => methylcatechol (module M00551, complete in this genome)]
1. Benzoate <=> (1R,6S)-1,6-Dihydroxycyclohexa-2,4-diene-1-carboxylate. Benzoate + NADH + H+ + Oxygen <=> (1R,6S)-1,6-Dihydroxycyclohexa-2,4-diene-1-carboxylate + NAD+ (R05621, EC 1.14.12.10). Catalysed by benzoate/toluate 1,2-dioxygenase subunit alpha: benA (GFS60_03952); benzoate/toluate 1,2-dioxygenase subunit beta: benB (GFS60_03951); benzoate/toluate 1,2-dioxygenase reductase component: benC (GFS60_03950).
2. (1R,6S)-1,6-Dihydroxycyclohexa-2,4-diene-1-carboxylate <=> Catechol. (1R,6S)-1,6-Dihydroxycyclohexa-2,4-diene-1-carboxylate + NAD+ <=> Catechol + NADH + CO2 + H+ (R00813, EC 1.3.1.25). Catalysed by dihydroxycyclohexadiene carboxylate dehydrogenase: benD (GFS60_03949).
3. New starting compound: Toluate <=> cis-1,2-Dihydroxy-4-methylcyclohexa-3,5-diene-1-carboxylate. Toluate + Oxygen + NADH + H+ <=> cis-1,2-Dihydroxy-4-methylcyclohexa-3,5-diene-1-carboxylate + NAD+ (R05290, EC 1.14.12.-). Catalysed by benzoate/toluate 1,2-dioxygenase subunit alpha: benA; benzoate/toluate 1,2-dioxygenase subunit beta: benB; benzoate/toluate 1,2-dioxygenase reductase component: benC.
